One subsystem of 17514 (SBRG/Pseudomonas_putida_GEMs), a genome-scale metabolic model of an organism or community that the file does not name: 3 reactions and 3 genes.
The model file names no subsystems; reactions are grouped by the subsystem or pathway that their identifiers have in BiGG, VMH, KEGG or MetaCyc, so a group may be only a fragment of its pathway.

1. 4 hydroxyproline epimerase, EC 5.1.1.8
   Trans 4 Hydroxy L proline <-> Cis 4 Hydroxy D proline  (cytosol)
   Genes: PP_1258

2. cis 4 hydroxy D proline oxidase
   Cis 4 Hydroxy D proline + 2 Ferricytochrome c -> 1 pyrroline 4 hydroxy 2 carboxylate + 2 Ferrocytochrome c + H+  (cytosol)
   Genes: PP_1255

3. 1 Pyrroline 4 hydroxy 2 carboxylate aminohydrolase decyclizing, EC 3.5.4.22
   1 pyrroline 4 hydroxy 2 carboxylate + H2O + H+ -> 2 5 Dioxopentanoate + Ammonium  (cytosol)
   Genes: PP_1257

Subsystem: Alternate Carbon and Nitrogen source, Hydroxy proline metabolism